VITAMIN A METABOLISM in an organism or community that the file does not name
Subsystem of AUG15_reduced_model_CF_WT_P4_Bio143 (LewisLabUCSD/iCHO3K), a genome-scale metabolic model of an organism or community that the file does not name. It holds 4 reactions and 4 genes.

reaction | equation | compartment | EC | gene rule | PMID
Lecithin retinol acyltransferase (11-cis) | phosphatidylcholine + 11-cis-retinol -> lysophosphatidylcholine + fatty acid 11-cis-retinol | cytosol | - | Lrat or Awat2 or Dgat1 | -
retinyl ester hydrolase (11-cis) | h2o + fatty acid 11-cis-retinol -> H+ + r total 2 position + 11-cis-retinol | cytosol | - | Rpe65 | -
Lecithin retinol acyltransferase (9-cis) | phosphatidylcholine + 9-cis-retinol -> lysophosphatidylcholine + fatty acid 9-cis-retinol | cytosol | - | Awat2 or Dgat1 | -
retinyl ester hydrolase (9-cis) | h2o + fatty acid 9-cis-retinol -> H+ + r total 2 position + 9-cis-retinol | cytosol | - | Rpe65 | -